Glyoxylate and dicarboxylate metabolism - Cellulophaga lytica DSM 7489
KEGG pathway cly00630
Organism: Cellulophaga lytica DSM 7489 (Prokaryotes > Bacteria > Bacteroidota > Cellulophaga)
The steps and any description are KEGG's general ones. This genome's genes are matched to them by orthology.
Class: Metabolism > Carbohydrate metabolism

[Glyoxylate cycle (module M00012, partly present)]
Step 1: Acetyl-CoA + Oxaloacetate <=> Citrate. Citrate + CoA <=> Acetyl-CoA + H2O + Oxaloacetate (R00351, EC 2.3.3.1). Catalysed by citrate synthase: Celly_2176.
Step 2: Citrate <=> cis-Aconitate. Citrate <=> cis-Aconitate + H2O (R01325, EC 4.2.1.3). Catalysed by aconitate hydratase A / 2-methylisocitrate dehydratase: Celly_0466.
Step 3: cis-Aconitate <=> Isocitrate. Isocitrate <=> cis-Aconitate + H2O (R01900, EC 4.2.1.3). Catalysed by aconitate hydratase A / 2-methylisocitrate dehydratase: Celly_0466.
Step 4: Isocitrate => Glyoxylate. Reaction R00479. No gene is listed for this step.
Step 5: Acetyl-CoA + Glyoxylate => (S)-Malate. Reaction R00472 or R00473 then R10612. No gene is listed for this step.
Step 6: (S)-Malate <=> Oxaloacetate. (S)-Malate + NAD+ <=> Oxaloacetate + NADH + H+ (R00342, EC 1.1.1.37). Catalysed by malate dehydrogenase: Celly_2294.

[Propanoyl-CoA metabolism, propanoyl-CoA => succinyl-CoA (module M00741, partly present)]
Step 1: Propanoyl-CoA => (S)-Methylmalonyl-CoA. ATP + Propanoyl-CoA + HCO3- <=> ADP + Orthophosphate + (S)-Methylmalonyl-CoA (R01859, EC 6.4.1.3). Catalysed by propionyl-CoA carboxylase beta subunit: Celly_2421.
Step 2: (S)-Methylmalonyl-CoA => (R)-Methylmalonyl-CoA. (R)-Methylmalonyl-CoA <=> (S)-Methylmalonyl-CoA (R02765, EC 5.1.99.1). Catalysed by methylmalonyl-CoA/ethylmalonyl-CoA epimerase: Celly_1290.
Step 3: (R)-Methylmalonyl-CoA <=> Succinyl-CoA (R00833, EC 5.4.99.2). Catalysed by methylmalonyl-CoA mutase: Celly_0245, Celly_0246.

[Further reactions]
Acetyl-CoA => Acetoacetyl-CoA. 2 Acetyl-CoA <=> CoA + Acetoacetyl-CoA (R00238, EC 2.3.1.9). Catalysed by acetyl-CoA C-acetyltransferase: Celly_2417.
(2S)-Ethylmalonyl-CoA <=> (2R)-Ethylmalonyl-CoA (R09979, EC 5.1.99.1). Catalysed by methylmalonyl-CoA/ethylmalonyl-CoA epimerase: Celly_1290.
Hydrogen peroxide => Oxygen. 2 Hydrogen peroxide <=> Oxygen + 2 H2O (R00009, EC 1.11.1.6). Catalysed by catalase: Celly_3031.
Glycine => L-Serine. 5,10-Methylenetetrahydrofolate + Glycine + H2O <=> Tetrahydrofolate + L-Serine (R00945, EC 2.1.2.1). Catalysed by glycine hydroxymethyltransferase: Celly_2656.
Glycine => Ammonia. Glycine + Tetrahydrofolate + NAD+ <=> 5,10-Methylenetetrahydrofolate + Ammonia + CO2 + NADH + H+ (R01221, EC 1.4.1.27). Catalysed by glycine cleavage system P protein (glycine dehydrogenase): Celly_2084; dihydrolipoyl dehydrogenase: Celly_0193, Celly_3023; glycine cleavage system T protein (aminomethyltransferase): Celly_0288; glycine cleavage system H protein: Celly_1878.
Glycolaldehyde <=> Glycolate. Glycolaldehyde + NAD+ + H2O <=> Glycolate + NADH + H+ (R01333, EC 1.2.1.21). Catalysed by lactaldehyde dehydrogenase / glycolaldehyde dehydrogenase: Celly_0411.
L-Glutamate => L-Glutamine. ATP + L-Glutamate + Ammonia <=> ADP + Orthophosphate + L-Glutamine (R00253, EC 6.3.1.2). Catalysed by glutamine synthetase: Celly_2396, Celly_2397.
D-Glycerate => 2-Phospho-D-glycerate. D-Glycerate + ATP <=> 2-Phospho-D-glycerate + ADP (R08572, EC 2.7.1.165). Catalysed by glycerate 2-kinase: Celly_0700.
Acetate => Acetyl-CoA. ATP + Acetate + CoA <=> AMP + Diphosphate + Acetyl-CoA (R00235, EC 6.2.1.1). Catalysed by acetyl-CoA synthetase: Celly_1908.
4-Hydroxy-2-oxoglutarate <=> Pyruvate + Glyoxylate (R00470, EC 4.1.3.42). Catalysed by 2-dehydro-3-deoxyphosphogluconate aldolase / (4S)-4-hydroxy-2-oxoglutarate aldolase: Celly_1804, Celly_2364.
N-Formylderivatives => Formate. 10-Formyltetrahydrofolate + H2O <=> Formate + Tetrahydrofolate (R00944, EC 3.5.1.10). Catalysed by formyltetrahydrofolate deformylase: Celly_0354.

[Modules complete in this genome]
Glycine cleavage system (M00621)
